Pentose phosphate pathway in an organism or community that the file does not name
Subsystem of CoolingWater_MM_SEED_model (rprops/Ramlibacter--CW), a genome-scale metabolic model of an organism or community that the file does not name. It holds 30 reactions and 29 genes.
The model file names no subsystems; reactions are grouped by the subsystem or pathway that their identifiers have in BiGG, VMH, KEGG or MetaCyc, so a group may be only a fragment of its pathway.

1. ATP D ribose 5 phosphotransferase c1 (rxn00772_c1), EC 2.7.1.15
   ATP + D-Ribose <-> ADP + H+ + ribose-5-phosphate  (cytosol_1)
   Genes: Ga0182881_1107105

2. D Ribose 1 5 phosphomutase c1 (rxn00778_c1), EC 5.4.2.2, 5.4.2.7
   Ribose 1-phosphate <-> ribose-5-phosphate  (cytosol_1)
   Genes: Ga0182881_11082

3. ATP 2 dehydro 3 deoxy D gluconate 6 phosphotransferase c1 (rxn01123_c1), EC 2.7.1.178, 2.7.1.45
   ATP + 2-keto-3-deoxygluconate <-> ADP + H+ + 2-Keto-3-deoxy-6-phosphogluconate  (cytosol_1)
   Genes: Ga0182881_10657

4. 2 dehydro 3 deoxy D gluconate 6 phosphate D glyceraldehyde 3 phosphate lyase c1 (rxn03884_c1), EC 4.1.2.-, 4.1.2.14
   2-Keto-3-deoxy-6-phosphogluconate <-> Pyruvate + Glyceraldehyde3-phosphate  (cytosol_1)
   Genes: Ga0182881_106511 and Ga0182881_106511

5. 2 deoxy D ribose 5 phosphate acetaldehyde lyase D glyceraldehyde 3 phosphate forming c1 (rxn00784_c1), EC 4.1.2.4
   deoxyribose-5-phosphate <-> Acetaldehyde + Glyceraldehyde3-phosphate  (cytosol_1)
   Genes: Ga0182881_11304

6. Sedoheptulose 7 phosphate D glyceraldehyde 3 phosphate glycolaldehyde transferase c1 (rxn01200_c1), EC 2.2.1.1
   Sedoheptulose7-phosphate + Glyceraldehyde3-phosphate -> D-Xylulose5-phosphate + ribose-5-phosphate  (cytosol_1)
   Genes: unknown gene

7. D Ribulose 5 phosphate 3 epimerase c1 (rxn01116_c1), EC 5.1.3.1
   D-Ribulose5-phosphate <-> D-Xylulose5-phosphate  (cytosol_1)
   Genes: Ga0182881_11392 or (Ga0182881_101123 or Ga0182881_111139)

8. Deoxyribokinase (rxn01987_c1), EC 2.7.1.15
   ADP + H+ + deoxyribose-5-phosphate <-> ATP + Thyminose  (cytosol_1)
   Genes: Ga0182881_1107105

9. ATP D ribose 5 phosphotransferase c2 (rxn00772_c2), EC 2.7.1.15
   ATP + D-Ribose <-> ADP + H+ + ribose-5-phosphate  (cytosol_2)
   Genes: Ga0182890_12338

10. D ribose 5 phosphate aldose ketose isomerase c2 (rxn00777_c2), EC 5.3.1.6
   ribose-5-phosphate <-> D-Ribulose5-phosphate  (cytosol_2)
   Genes: Ga0182890_10891

11. D Ribulose 5 phosphate 3 epimerase c2 (rxn01116_c2), EC 5.1.3.1
   D-Ribulose5-phosphate <-> D-Xylulose5-phosphate  (cytosol_2)
   Genes: Ga0182890_106169 or Ga0182890_108258

12. Sedoheptulose 7 phosphate D glyceraldehyde 3 phosphate glycolaldehyde transferase c2 (rxn01200_c2), EC 2.2.1.1
   Glyceraldehyde3-phosphate + Sedoheptulose7-phosphate <-> ribose-5-phosphate + D-Xylulose5-phosphate  (cytosol_2)
   Genes: Ga0182890_106540

13. ATP D ribose 5 phosphate diphosphotransferase c2 (rxn00770_c2), EC 2.7.6.1
   ATP + ribose-5-phosphate <-> AMP + H+ + PRPP  (cytosol_2)
   Genes: Ga0182890_10529

14. D Ribose 1 5 phosphomutase c2 (rxn00778_c2), EC 5.4.2.2, 5.4.2.7
   Ribose 1-phosphate <-> ribose-5-phosphate  (cytosol_2)
   Genes: Ga0182890_12136

15. ATP 2 dehydro 3 deoxy D gluconate 6 phosphotransferase c2 (rxn01123_c2), EC 2.7.1.178, 2.7.1.45
   ATP + 2-keto-3-deoxygluconate <-> ADP + H+ + 2-Keto-3-deoxy-6-phosphogluconate  (cytosol_2)
   Genes: Ga0182890_1174

16. sedoheptulose 7 phosphate D glyceraldehyde 3 phosphate glyceronetransferase c2 (rxn01333_c2), EC 2.2.1.2
   Glyceraldehyde3-phosphate + Sedoheptulose7-phosphate <-> D-fructose-6-phosphate + D-Erythrose4-phosphate  (cytosol_2)
   Genes: Ga0182890_111105

17. Deoxyribokinase (rxn01987_c2), EC 2.7.1.15
   ADP + H+ + deoxyribose-5-phosphate <-> ATP + Thyminose  (cytosol_2)
   Genes: Ga0182890_12338

18. beta D Glucose 6 phosphate NADP plus 1 oxoreductase c2 (rxn01975_c2), EC 1.1.1.49
   NADP + beta-D-Glucose 6-phosphate <-> NADPH + H+ + 6-phospho-D-glucono-1-5-lactone  (cytosol_2)
   Genes: Ga0182890_10897

19. 6 Phospho D glucono 1 5 lactone lactonohydrolase c2 (rxn01476_c2), EC 3.1.1.31
   H2O + 6-phospho-D-glucono-1-5-lactone -> H+ + 6-Phospho-D-gluconate  (cytosol_2)
   Genes: Ga0182890_1241

20. 6 phospho D gluconate NADP plus 2 oxidoreductase decarboxylating c2 (rxn01115_c2), EC 1.1.1.351, 1.1.1.44
   NADP + 6-Phospho-D-gluconate -> NADPH + CO2 + D-Ribulose5-phosphate  (cytosol_2)
   Genes: Ga0182890_10896

21. D Glucono 1 5 lactone lactonohydrolase c2 (rxn01107_c2), EC 3.1.1.17
   H2O + Gluconolactone -> H+ + GLCN  (cytosol_2)
   Genes: Ga0182890_109180

22. D Ribulose 5 phosphate 3 epimerase c3 (rxn01116_c3), EC 5.1.3.1
   D-Ribulose5-phosphate <-> D-Xylulose5-phosphate  (cytosol_3)
   Genes: Ga0182879_106741

23. ATP D ribose 5 phosphate diphosphotransferase c3 (rxn00770_c3), EC 2.7.6.1
   ATP + ribose-5-phosphate <-> AMP + H+ + PRPP  (cytosol_3)
   Genes: Ga0182879_101630

24. D Gluconate acceptor 2 oxidoreductase c3 (rxn01279_c3), EC 1.1.99.3
   FAD + H+ + GLCN <-> 2-Dehydro-D-gluconate + FADH2  (cytosol_3)
   Genes: Ga0182879_100830

25. ATP D Gluconate 6 phosphotransferase c3 (rxn01275_c3), EC 2.7.1.12
   ATP + GLCN <-> ADP + H+ + 6-Phospho-D-gluconate  (cytosol_3)
   Genes: Ga0182879_110233 or Ga0182879_110233

26. 6 Phospho D gluconate hydro lyase2 dehydro 3 deoxy 6 phospho D gluconate forming c3 (rxn01477_c3), EC 4.2.1.12
   6-Phospho-D-gluconate -> H2O + 2-Keto-3-deoxy-6-phosphogluconate  (cytosol_3)
   Genes: Ga0182879_108917 or Ga0182879_110237

27. 2 dehydro 3 deoxy D gluconate 6 phosphate D glyceraldehyde 3 phosphate lyase c3 (rxn03884_c3), EC 4.1.2.-, 4.1.2.14
   2-Keto-3-deoxy-6-phosphogluconate <-> Pyruvate + Glyceraldehyde3-phosphate  (cytosol_3)
   Genes: Ga0182879_110238 and Ga0182879_110238

28. beta D Glucose 6 phosphate NADP plus 1 oxoreductase c3 (rxn01975_c3), EC 1.1.1.49
   NADP + beta-D-Glucose 6-phosphate <-> NADPH + H+ + 6-phospho-D-glucono-1-5-lactone  (cytosol_3)
   Genes: Ga0182879_107917

29. 6 Phospho D glucono 1 5 lactone lactonohydrolase c3 (rxn01476_c3), EC 3.1.1.31
   6-phospho-D-glucono-1-5-lactone + H2O -> 6-Phospho-D-gluconate + H+  (cytosol_3)
   Genes: unknown gene

30. D arabino hex 3 ulose 6 phosphate formaldehyde lyase D ribulose 5 phosphate forming c2 (rxn03643_c2), EC 4.1.2.43
   D-arabino-6-Phospho-hex-3-ulose -> Formaldehyde + D-Ribulose5-phosphate  (cytosol_2)
   Genes: unknown gene

Genes: Ga0182881_106511, Ga0182881_1107105, Ga0182881_10657, Ga0182881_11392, Ga0182881_101123, Ga0182881_111139, Ga0182881_11304, Ga0182881_11082, Ga0182890_10891, Ga0182890_12338, Ga0182890_1174, Ga0182890_106169, Ga0182890_108258, Ga0182890_1241, Ga0182890_111105, Ga0182890_10529, Ga0182890_10896, Ga0182890_106540, Ga0182890_10897, Ga0182890_109180, Ga0182890_12136, Ga0182879_110238, Ga0182879_108917, Ga0182879_110237, Ga0182879_106741, Ga0182879_101630, Ga0182879_100830, Ga0182879_110233, Ga0182879_107917